Cardiolipin Biosynthesis CL(18:2(9Z,12Z)/20:5(5Z,8Z,11Z,14Z,17Z)/16:1(9Z)/20:2(11Z,14Z)) (SMP0218334)

Organism: Homo sapiens
Category: Metabolite Pathway / Metabolic

Description:
Cardiolipin (CL) is an important component of the inner mitochondrial membrane where it constitutes about 20% of the total lipid composition. It is essential for the optimal function of numerous enzymes that are involved in mitochondrial energy metabolism (Wikipedia). Cardiolipin biosynthesis occurs mainly in the mitochondria, but there also exists an alternative synthesis route for CDP-diacylglycerol that takes place in the endoplasmic reticulum. This second route may supplement this pathway. All membrane-localized enzymes are coloured dark green in the image. First, dihydroxyacetone phosphate (or glycerone phosphate) from glycolysis is used by the cytosolic enzyme glycerol-3-phosphate dehydrogenase [NAD(+)] to synthesize sn-glycerol 3-phosphate. Second, the mitochondrial outer membrane enzyme glycerol-3-phosphate acyltransferase esterifies an acyl-group to the sn-1 position of sn-glycerol 3-phosphate to form 1-acyl-sn-glycerol 3-phosphate (lysophosphatidic acid or LPA). Third, the enzyme 1-acyl-sn-glycerol-3-phosphate acyltransferase converts LPA into phosphatidic acid (PA or 1,2-diacyl-sn-glycerol 3-phosphate) by esterifying an acyl-group to the sn-2 position of the glycerol backbone. PA is then transferred to the inner mitochondrial membrane to continue cardiolipin synthesis. Fourth, magnesium-dependent phosphatidate cytidylyltransferase catalyzes the conversion of PA into CDP-diacylglycerol. Fifth, CDP-diacylglycerol--glycerol-3-phosphate 3-phosphatidyltransferase synthesizes phosphatidylglycerophosphate (PGP). Sixth, phosphatidylglycerophosphatase and protein-tyrosine phosphatase dephosphorylates PGP to form phosphatidylglycerol (PG). Last, cardiolipin synthase catalyzes the synthesis of cardiolipin by transferring a phosphatidyl group from a second CDP-diacylglycerol to PG. It requires a divalent metal cation cofactor.

References:
PMID 16678169, PMID 21173190, PMID 22409430, PMID 16460752, PMID 24549054, PMID 7772607, PMID 14702039, PMID 17974005